Drug metabolism - cytochrome P450 in Limosilactobacillus mucosae
Subsystem of Lactobacillus mucosae CRL573 (Tjmoutinho/Lactobacillus), a genome-scale metabolic model of Limosilactobacillus mucosae. It holds 3 reactions and 5 genes.
The model file names no subsystems; reactions are grouped by the subsystem or pathway that their identifiers have in BiGG, VMH, KEGG or MetaCyc, so a group may be only a fragment of its pathway.

- NAD + 4-Hydroxy-5-phenyltetrahydro-1,3-oxazin-2-one <-> NADH + H+ + 5-Phenyl-1,3-oxazinane-2,4-dione in the cytosol. 4-hydroxy-5-phenyltetrahydro-1,3-oxazin-2-one:NAD+ oxidoreductase (EC 1.1.1.1), encoded by 97478_._10_._peg_._1060 or 97478_._10_._peg_._1822 or 97478_._10_._peg_._1985 or 97478_._10_._peg_._2653 or 97478_._10_._peg_._541.
- NADH + H+ + Aldophosphamide <-> NAD + Alcophosphamide in the cytosol. alcophosphamide:NAD+ oxidoreductase (EC 1.1.1.1), encoded by 97478_._10_._peg_._1060 or 97478_._10_._peg_._1822 or 97478_._10_._peg_._1985 or 97478_._10_._peg_._2653 or 97478_._10_._peg_._541.
- NAD + 2-Phenyl-1,3-propanediol monocarbamate <-> NADH + H+ + 3-Carbamoyl-2-phenylpropionaldehyde in the cytosol. 2-phenyl-1,3-propanediol monocarbamate:NAD+ oxidoreductase (EC 1.1.1.1), encoded by 97478_._10_._peg_._1060 or 97478_._10_._peg_._1822 or 97478_._10_._peg_._1985 or 97478_._10_._peg_._2653 or 97478_._10_._peg_._541.